A KEGG organism pathway
Organism: Ligilactobacillus salivarius UCC118 (Prokaryotes > Bacteria > Bacilli > Ligilactobacillus)
Projected from a reference pathway through KEGG orthologs, so not all of it need apply to this organism.

Reactions:
  1-Hydroxymethylnaphthalene => 1-Naphthaldehyde. 1-Hydroxymethylnaphthalene + NAD+ <=> 1-Naphthaldehyde + NADH + H+ (R06917, EC 1.1.1.1). Catalysed by acetaldehyde dehydrogenase / alcohol dehydrogenase: LSL_1901.
  (2-Naphthyl)methanol => 2-Naphthaldehyde. (2-Naphthyl)methanol + NAD+ <=> 2-Naphthaldehyde + NADH + H+ (R06927, EC 1.1.1.1). Catalysed by acetaldehyde dehydrogenase / alcohol dehydrogenase: LSL_1901.

This pathway is Naphthalene degradation - Ligilactobacillus salivarius UCC118.
KEGG pathway lsl00626
Class: Metabolism > Xenobiotics biodegradation and metabolism
